Biosynthesis of cofactors - Pseudomonas hormoni (part 2 of 2)
KEGG pathway phom01240
Organism: Pseudomonas hormoni (Prokaryotes > Bacteria > other Gammaproteobacteria > Pseudomonas)
Derived from the reference map by orthology, which does not show that the pathway is active here.
Only part of this genome's gene assignments is listed here.

Cobalamin biosynthesis, aerobic, uroporphyrinogen III => precorrin 2 => cobyrinate a,c-diamide (module M00925, partly present):
3. Precorrin 3A => Precorrin 3B. Precorrin 3A + Oxygen + NADH + H+ <=> Precorrin 3B + NAD+ + H2O (R05217, EC 1.14.13.83). Catalysed by precorrin-3B synthase: cobG (KJF94_29675).
4. Precorrin 3B => Precorrin 4. S-Adenosyl-L-methionine + Precorrin 3B <=> S-Adenosyl-L-homocysteine + Precorrin 4 (R05180, EC 2.1.1.131). Catalysed by cobalt-precorrin 5A hydrolase / cobalt-factor III methyltransferase / precorrin-3B C17-methyltransferase: cobJ (KJF94_29690).
5. Precorrin 4 => Precorrin 5. S-Adenosyl-L-methionine + Precorrin 4 <=> S-Adenosyl-L-homocysteine + Precorrin 5 (R05181, EC 2.1.1.133). Catalysed by precorrin-4/cobalt-precorrin-4 C11-methyltransferase: cobM (KJF94_09735).
6. Precorrin 5 => Precorrin 6X. Precorrin 6X + Acetate + S-Adenosyl-L-homocysteine <=> Precorrin 5 + S-Adenosyl-L-methionine + H2O (R05219, EC 2.1.1.152). Catalysed by precorrin-6A synthase: cobF (KJF94_07880).
7. Precorrin 6X => Precorrin 6Y. Reaction R05150.
8. Precorrin 6Y => Precorrin 8X. 2 S-Adenosyl-L-methionine + Precorrin 6Y <=> 2 S-Adenosyl-L-homocysteine + Precorrin 8X + CO2 (R05149, EC 2.1.1.132). Catalysed by precorrin-6B C5,15-methyltransferase / cobalt-precorrin-6B C5,C15-methyltransferase: cbiE (KJF94_29665).
9. Precorrin 8X => Hydrogenobyrinate. Reaction R05177.
10. Hydrogenobyrinate => Hydrogenobyrinate a,c diamide. Hydrogenobyrinate + 2 L-Glutamine + 2 ATP + 2 H2O <=> Hydrogenobyrinate a,c diamide + 2 Orthophosphate + 2 L-Glutamate + 2 ADP (R05224, EC 6.3.5.9). Catalysed by cobyrinic acid a,c-diamide synthase: KJF94_05200.
11. Hydrogenobyrinate a,c diamide => Cob(II)yrinate a,c diamide. Hydrogenobyrinate a,c diamide + Cobalt ion + ATP + H2O <=> Cob(II)yrinate a,c diamide + Orthophosphate + ADP + H+ (R05227, EC 6.6.1.2). Catalysed by cobaltochelatase CobN: cobN (KJF94_09760).

Siroheme biosynthesis, glutamyl-tRNA => siroheme (module M00846, partly present):
1. L-Glutamyl-tRNA(Glu) => (S)-4-Amino-5-oxopentanoate. Reaction R04109 (hemA), as in step 2 of module M00121.
2. (S)-4-Amino-5-oxopentanoate => 5-Aminolevulinate. Reaction R02272 (hemL), as in step 3 of module M00121.
3. 5-Aminolevulinate => Porphobilinogen. Reaction R00036 (hemB), as in step 4 of module M00121.
4. Porphobilinogen => Hydroxymethylbilane. Reaction R00084 (hemC), as in step 5 of module M00121.
5. Hydroxymethylbilane => Uroporphyrinogen III. Reaction R03165.
6. Uroporphyrinogen III => Precorrin 2. Reaction R03194 (cysG, cobA), as in step 1 of module M00925.
7. Precorrin 2 => Sirohydrochlorin. Precorrin 2 + NAD+ <=> Sirohydrochlorin + NADH + H+ (R03947, EC 1.3.1.76). Catalysed by uroporphyrin-III C-methyltransferase / precorrin-2 dehydrogenase / sirohydrochlorin ferrochelatase: cysG.
8. Sirohydrochlorin => Siroheme. Siroheme + 2 H+ <=> Fe2+ + Sirohydrochlorin (R02864, EC 4.99.1.4). Catalysed by uroporphyrin-III C-methyltransferase / precorrin-2 dehydrogenase / sirohydrochlorin ferrochelatase: cysG.

De novo pyrimidine biosynthesis, glutamine (+ PRPP) => UMP (module M00051, partly present):
1. L-Glutamine => Carbamoyl phosphate. 2 ATP + L-Glutamine + HCO3- + H2O <=> 2 ADP + Orthophosphate + L-Glutamate + Carbamoyl phosphate (R00575, EC 6.3.5.5). Catalysed by carbamoyl-phosphate synthase large subunit: carB (KJF94_00385); carbamoyl-phosphate synthase small subunit: carA (KJF94_00380).
2. Carbamoyl phosphate => N-Carbamoyl-L-aspartate. Carbamoyl phosphate + L-Aspartate <=> Orthophosphate + N-Carbamoyl-L-aspartate (R01397, EC 2.1.3.2). Catalysed by aspartate carbamoyltransferase catalytic subunit: KJF94_24690.
3. N-Carbamoyl-L-aspartate => (S)-Dihydroorotate. (S)-Dihydroorotate + H2O <=> N-Carbamoyl-L-aspartate (R01993, EC 3.5.2.3). Catalysed by dihydroorotase: pyrC (KJF94_20760), KJF94_24695, KJF94_26375.
4. (S)-Dihydroorotate => Orotate. (S)-Dihydroorotate + Quinone <=> Orotate + Hydroquinone (R01868, EC 1.3.5.2). Catalysed by dihydroorotate dehydrogenase: KJF94_05970.
5. Orotate + 5-Phospho-alpha-D-ribose 1-diphosphate => Orotidine 5'-phosphate. Orotidine 5'-phosphate + Diphosphate <=> Orotate + 5-Phospho-alpha-D-ribose 1-diphosphate (R01870, EC 2.4.2.10). Catalysed by orotate phosphoribosyltransferase: pyrE (KJF94_25800).
6. Orotidine 5'-phosphate => UMP. Orotidine 5'-phosphate <=> UMP + CO2 (R00965, EC 4.1.1.23). Catalysed by orotidine-5'-phosphate decarboxylase: pyrF (KJF94_19075).

Thiamine biosynthesis, prokaryotes, AIR (+ DXP/glycine) => TMP/TPP (module M00895, partly present):
1. Sulfur-carrier protein => Adenylyl-[sulfur-carrier protein]. Reaction R07459.
2. Adenylyl-[sulfur-carrier protein] => Thiocarboxy-[sulfur-carrier protein]. [Enzyme]-S-sulfanylcysteine + Adenylyl-[sulfur-carrier protein] + Reduced acceptor <=> AMP + Thiocarboxy-[sulfur-carrier protein] + [Enzyme]-cysteine + Acceptor (R07461, EC 2.8.1.4). Catalysed by tRNA uracil 4-sulfurtransferase: thiI (KJF94_28265).
3. New starting compound: Glycine => Iminoglycine. Glycine + Oxygen <=> Iminoglycine + Hydrogen peroxide (R07463, EC 1.4.3.19). Catalysed by glycine oxidase: thiO (KJF94_22405).
4. 1-Deoxy-D-xylulose 5-phosphate + Iminoglycine + Thiocarboxy-[sulfur-carrier protein] => 2-[(2R,5Z)-2-Carboxy-4-methylthiazol-5(2H)-ylidene]ethyl phosphate. 1-Deoxy-D-xylulose 5-phosphate + Iminoglycine + Thiocarboxy-[sulfur-carrier protein] <=> 2-[(2R,5Z)-2-Carboxy-4-methylthiazol-5(2H)-ylidene]ethyl phosphate + Sulfur-carrier protein + 2 H2O (R10247, EC 2.8.1.10). Catalysed by thiazole synthase: KJF94_24770.
5. 2-[(2R,5Z)-2-Carboxy-4-methylthiazol-5(2H)-ylidene]ethyl phosphate => 2-(2-Carboxy-4-methylthiazol-5-yl)ethyl phosphate. Reaction R09977.
6. New starting compound: Aminoimidazole ribotide => 4-Amino-2-methyl-5-(phosphooxymethyl)pyrimidine. Aminoimidazole ribotide + S-Adenosyl-L-methionine <=> 4-Amino-2-methyl-5-(phosphooxymethyl)pyrimidine + 5'-Deoxyadenosine + L-Methionine + Formate + CO (R03472, EC 4.1.99.17). Catalysed by phosphomethylpyrimidine synthase: thiC (KJF94_29095).
7. 4-Amino-2-methyl-5-(phosphooxymethyl)pyrimidine => 4-Amino-5-hydroxymethyl-2-methylpyrimidine diphosphate. Reaction R04509.
8. 4-Amino-5-hydroxymethyl-2-methylpyrimidine diphosphate + 2-(2-Carboxy-4-methylthiazol-5-yl)ethyl phosphate => Thiamin monophosphate. 4-Amino-5-hydroxymethyl-2-methylpyrimidine diphosphate + 2-(2-Carboxy-4-methylthiazol-5-yl)ethyl phosphate <=> Thiamin monophosphate + Diphosphate + CO2 (R10712, EC 2.5.1.3). Catalysed by thiamine-phosphate pyrophosphorylase: thiE (KJF94_22880).
9. Thiamin monophosphate => Thiamin diphosphate. ATP + Thiamin monophosphate <=> ADP + Thiamin diphosphate (R00617, EC 2.7.4.16). Catalysed by thiamine-monophosphate kinase: thiL (KJF94_23205).

NAD biosynthesis, tryptophan => quinolinate => NAD (module M00912, partly present):
1. L-Tryptophan => L-Formylkynurenine. L-Tryptophan + Oxygen <=> L-Formylkynurenine (R00678, EC 1.13.11.11). Catalysed by tryptophan 2,3-dioxygenase: kynA (KJF94_00085).
2. L-Formylkynurenine => L-Kynurenine. L-Formylkynurenine + H2O <=> Formate + L-Kynurenine (R01959, EC 3.5.1.9). Catalysed by arylformamidase: kynB (KJF94_00080).
3. L-Kynurenine => 3-Hydroxy-L-kynurenine. Reaction R01960.
4. 3-Hydroxy-L-kynurenine => 3-Hydroxyanthranilate. 3-Hydroxy-L-kynurenine + H2O <=> 3-Hydroxyanthranilate + L-Alanine (R02668, EC 3.7.1.3). Catalysed by kynureninase: kynU (KJF94_00120).
5. 3-Hydroxyanthranilate => 2-Amino-3-carboxymuconate semialdehyde. Reaction R02665.
6. 2-Amino-3-carboxymuconate semialdehyde => Quinolinate. Quinolinate + H2O <=> 2-Amino-3-carboxymuconate semialdehyde (R04293). Non-enzymatic.
7. Quinolinate => Nicotinate D-ribonucleotide. Reaction R03348.
8. Nicotinate D-ribonucleotide => Deamino-NAD+. ATP + Nicotinate D-ribonucleotide <=> Diphosphate + Deamino-NAD+ (R03005, EC 2.7.7.18). Catalysed by nicotinate-nucleotide adenylyltransferase: nadD (KJF94_23015).
9. Deamino-NAD+ => NAD+. ATP + Deamino-NAD+ + Ammonia <=> AMP + Diphosphate + NAD+ (R00189, EC 6.3.1.5). Catalysed by NAD+ synthase: nadE (KJF94_29375).

NAD biosynthesis, aspartate => quinolinate => NAD (module M00115, partly present):
1. L-Aspartate => Iminoaspartate. L-Aspartate + Oxygen <=> Iminoaspartate + Hydrogen peroxide (R00481, EC 1.4.3.16). Catalysed by L-aspartate oxidase: nadB (KJF94_03740).
2. Iminoaspartate => Quinolinate. Quinolinate + 2 H2O + Orthophosphate <=> Iminoaspartate + Glycerone phosphate (R04292, EC 2.5.1.72). Catalysed by quinolinate synthase: nadA (KJF94_20125).
3. Quinolinate => Nicotinate D-ribonucleotide. Reaction R03348.
4. Nicotinate D-ribonucleotide => Deamino-NAD+. Reaction R03005 (nadD), as in step 8 of module M00912.
5. Deamino-NAD+ => NAD+. Reaction R00189 (nadE), as in step 9 of module M00912.

Further reactions:
* Cobalt-factor III => Cobalt-precorrin 4. S-Adenosyl-L-methionine + Cobalt-factor III + Reduced acceptor <=> S-Adenosyl-L-homocysteine + Cobalt-precorrin 4 + Acceptor (R11580, EC 2.1.1.272). Catalysed by cobalt-precorrin 5A hydrolase / cobalt-factor III methyltransferase / precorrin-3B C17-methyltransferase: cobJ.
* Cobalt-precorrin 4 => Cobalt-precorrin 5A. Cobalt-precorrin 4 + S-Adenosyl-L-methionine <=> Cobalt-precorrin 5A + S-Adenosyl-L-homocysteine (R05810, EC 2.1.1.271). Catalysed by precorrin-4/cobalt-precorrin-4 C11-methyltransferase: cobM.
* Cobalt-precorrin 5A => Cobalt-precorrin 5B. Cobalt-precorrin 5A + H2O <=> Cobalt-precorrin 5B + Acetaldehyde (R07772, EC 3.7.1.12). Catalysed by cobalt-precorrin 5A hydrolase / cobalt-factor III methyltransferase / precorrin-3B C17-methyltransferase: cobJ.
* Cobalt-dihydro-precorrin 6 => Cobalt-precorrin 7. Cobalt-dihydro-precorrin 6 + S-Adenosyl-L-methionine <=> Cobalt-precorrin 7 + S-Adenosyl-L-homocysteine + CO2 (R07774, EC 2.1.1.196). Catalysed by precorrin-6B C5,15-methyltransferase / cobalt-precorrin-6B C5,C15-methyltransferase: cbiE.
* Cobalt-precorrin 7 => Cobalt-precorrin 8. Cobalt-precorrin 7 + S-Adenosyl-L-methionine <=> Cobalt-precorrin 8 + S-Adenosyl-L-homocysteine (R07775, EC 2.1.1.289). Catalysed by precorrin-6B C5,15-methyltransferase / cobalt-precorrin-6B C5,C15-methyltransferase: cbiE.
* Cobyrinate => Cob(II)yrinate a,c diamide. Cobyrinate + 2 L-Glutamine + 2 ATP + 2 H2O <=> Cob(II)yrinate a,c diamide + 2 L-Glutamate + 2 ADP + 2 Orthophosphate (R05815, EC 6.3.5.11). Catalysed by cobyrinic acid a,c-diamide synthase: KJF94_05200.
* 1,4-Dihydroxy-2-naphthoyl-CoA => 1,4-Dihydroxy-2-naphthoate. 1,4-Dihydroxy-2-naphthoyl-CoA + H2O <=> 1,4-Dihydroxy-2-naphthoate + CoA (R07262, EC 3.1.2.28). Catalysed by 1,4-dihydroxy-2-naphthoyl-CoA hydrolase: KJF94_19120.
* Demethylmenaquinol => Menaquinol. Demethylmenaquinol + S-Adenosyl-L-methionine <=> Menaquinol + S-Adenosyl-L-homocysteine (R09736, EC 2.1.1.163). Catalysed by demethylmenaquinone methyltransferase / 2-methoxy-6-polyprenyl-1,4-benzoquinol methylase: ubiE.
* Coproporphyrin III => Fe-coproporphyrin III. Fe-coproporphyrin III + 2 H+ <=> Coproporphyrin III + Fe2+ (R11329, EC 4.99.1.9). Catalysed by protoporphyrin/coproporphyrin ferrochelatase: hemH.
* 7,8-Dihydroneopterin => 6-(Hydroxymethyl)-7,8-dihydropterin. 7,8-Dihydroneopterin <=> Glycolaldehyde + 6-(Hydroxymethyl)-7,8-dihydropterin (R03504, EC 4.1.2.25). Catalysed by 7,8-dihydroneopterin aldolase/epimerase/oxygenase: folB (KJF94_23905).
* 6-(Hydroxymethyl)-7,8-dihydropterin => Dihydropteroate. 6-(Hydroxymethyl)-7,8-dihydropterin + 4-Aminobenzoate <=> Dihydropteroate + H2O (R03066, EC 2.5.1.15). Catalysed by dihydropteroate synthase: folP (KJF94_00415).
* 6-Hydroxymethyl-7,8-dihydropterin diphosphate => Dihydropteroate. 6-Hydroxymethyl-7,8-dihydropterin diphosphate + 4-Aminobenzoate <=> Diphosphate + Dihydropteroate (R03067, EC 2.5.1.15). Catalysed by dihydropteroate synthase: folP.
* Dihydropteroate => Dihydrofolate. ATP + Dihydropteroate + L-Glutamate <=> ADP + Orthophosphate + Dihydrofolate (R02237, EC 6.3.2.12, 6.3.2.17). Catalysed by dihydrofolate synthase / folylpolyglutamate synthase: folC (KJF94_06700).
* D-Glucose 1-phosphate => UDP-glucose. UTP + D-Glucose 1-phosphate <=> Diphosphate + UDP-glucose (R00289, EC 2.7.7.9). Catalysed by UTP--glucose-1-phosphate uridylyltransferase: galU (KJF94_10180).
* (8S)-3',8-Cyclo-7,8-dihydroguanosine 5'-triphosphate => Precursor Z. (8S)-3',8-Cyclo-7,8-dihydroguanosine 5'-triphosphate + H2O <=> Precursor Z + Diphosphate (R11372, EC 4.6.1.17). Catalysed by cyclic pyranopterin monophosphate synthase: moaC (KJF94_01570).
* Precursor Z => Molybdopterin. Precursor Z + 2 Thiocarboxy-[sulfur-carrier protein] <=> Molybdopterin + 2 Sulfur-carrier protein (R09395, EC 2.8.1.12). Catalysed by molybdopterin synthase catalytic subunit: moaE (KJF94_01580).
* Molybdopterin => Adenylated molybdopterin. ATP + Molybdopterin <=> Diphosphate + Adenylated molybdopterin (R09726, EC 2.7.7.75). Catalysed by molybdopterin adenylyltransferase: moaB (KJF94_17685).
* 3-Aminopropanal => beta-Alanine. 3-Aminopropanal + NAD+ + H2O <=> beta-Alanine + NADH + H+ (R00904, EC 1.2.1.3). Catalysed by aldehyde dehydrogenase (NAD+): KJF94_14750.
* 8-Amino-7-(carboxyamino)nonanoate => Dethiobiotin. 8-Amino-7-(carboxyamino)nonanoate + ATP <=> Dethiobiotin + ADP + Orthophosphate (R12934, EC 6.3.3.3). Catalysed by dethiobiotin synthetase: bioD.
* 5,10-Methylenetetrahydrofolate <=> 5,10-Methenyltetrahydrofolate. 5,10-Methylenetetrahydrofolate + NADP+ <=> 5,10-Methenyltetrahydrofolate + NADPH (R01220, EC 1.5.1.5). Catalysed by methylenetetrahydrofolate dehydrogenase (NADP+) / methenyltetrahydrofolate cyclohydrolase: folD (KJF94_16560).
* 5,10-Methenyltetrahydrofolate <=> 10-Formyltetrahydrofolate. 5,10-Methenyltetrahydrofolate + H2O <=> 10-Formyltetrahydrofolate + H+ (R01655, EC 3.5.4.9). Catalysed by methylenetetrahydrofolate dehydrogenase (NADP+) / methenyltetrahydrofolate cyclohydrolase: folD.
* 7,8-Dihydroneopterin 3'-triphosphate => 7,8-Dihydroneopterin. 7,8-Dihydroneopterin 3'-triphosphate + 3 H2O <=> 7,8-Dihydroneopterin + 3 Orthophosphate (R04620, EC 3.1.3.1). Catalysed by alkaline phosphatase D: KJF94_00805, KJF94_28930.
* Chorismate => 4-Amino-4-deoxychorismate. Chorismate + L-Glutamine <=> 4-Amino-4-deoxychorismate + L-Glutamate (R01716, EC 2.6.1.85). Catalysed by para-aminobenzoate synthetase component I: pabB (KJF94_05690).
* 4-Amino-4-deoxychorismate => 4-Aminobenzoate. 4-Amino-4-deoxychorismate <=> 4-Aminobenzoate + Pyruvate (R05553, EC 4.1.3.38). Catalysed by 4-amino-4-deoxychorismate lyase: pabC (KJF94_18850).
* Phylloquinone => Phylloquinol. Phylloquinone + NADH + H+ <=> Phylloquinol + NAD+ (R03816, EC 1.6.5.2). Catalysed by NAD(P)H dehydrogenase (quinone): KJF94_09155, KJF94_14575; NAD(P)H dehydrogenase (quinone): KJF94_07505, wrbA (KJF94_11350), wrbA (KJF94_19240); NAD(P)H dehydrogenase (quinone): KJF94_11570, KJF94_18460.
* Heme => Heme O. Heme + H2O + trans,trans-Farnesyl diphosphate <=> Heme O + Diphosphate (R07411, EC 2.5.1.141). Catalysed by heme o synthase: cyoE (KJF94_01615), KJF94_26905.
* Heme O => Heme A. Heme O + H2O + 2 Acceptor <=> Heme A + 2 Reduced acceptor (R07412, EC 1.17.99.9). Catalysed by heme a synthase: KJF94_26910.
* GTP => 7,8-Dihydroneopterin 3'-triphosphate. GTP + H2O <=> 7,8-Dihydroneopterin 3'-triphosphate + Formate (R00424, EC 3.5.4.16). Catalysed by GTP cyclohydrolase IA: folE (KJF94_01280), folE (KJF94_08795), folE (KJF94_15780); GTP cyclohydrolase IB: KJF94_26350.
* 7,8-Dihydroneopterin 3'-triphosphate => 6-Pyruvoyltetrahydropterin. 7,8-Dihydroneopterin 3'-triphosphate <=> 6-Pyruvoyltetrahydropterin + Triphosphate (R04286, EC 4.2.3.12). Catalysed by 6-pyruvoyltetrahydropterin/6-carboxytetrahydropterin synthase: queD (KJF94_16915).
* 4-Methyl-5-(2-phosphooxyethyl)thiazole + 4-Amino-5-hydroxymethyl-2-methylpyrimidine diphosphate => Thiamin monophosphate. 4-Amino-5-hydroxymethyl-2-methylpyrimidine diphosphate + 4-Methyl-5-(2-phosphooxyethyl)thiazole <=> Diphosphate + Thiamin monophosphate (R03223, EC 2.5.1.3). Catalysed by thiamine-phosphate pyrophosphorylase: thiE.
* Menaquinone => Menaquinol. Menaquinone + H+ + NADH <=> Menaquinol + NAD+ (R02964, EC 1.6.5.2). Catalysed by NAD(P)H dehydrogenase (quinone): KJF94_09155, KJF94_14575; NAD(P)H dehydrogenase (quinone): KJF94_07505, wrbA; NAD(P)H dehydrogenase (quinone): KJF94_11570, KJF94_18460.
* Tetrahydrofolate <=> THF-L-glutamate. ATP + Tetrahydrofolate + L-Glutamate <=> ADP + Orthophosphate + THF-L-glutamate (R00942, EC 6.3.2.17). Catalysed by dihydrofolate synthase / folylpolyglutamate synthase: folC.
* UDP-glucuronate <=> UDP-D-galacturonate (R01385, EC 5.1.3.6). Catalysed by UDP-glucuronate 4-epimerase: KJF94_16630.
* Enzyme N6-(dihydrolipoyl)lysine <=> Enzyme N6-(lipoyl)lysine. Enzyme N6-(dihydrolipoyl)lysine + NAD+ <=> Enzyme N6-(lipoyl)lysine + NADH + H+ (R07618, EC 1.8.1.4). Catalysed by dihydrolipoyl dehydrogenase: lpdA (KJF94_05080), lpdA (KJF94_12860), lpdA (KJF94_26420).
* Pyridoxal <=> Pyridoxal phosphate. ATP + Pyridoxal <=> ADP + Pyridoxal phosphate (R00174, EC 2.7.1.35). Catalysed by pyridoxine kinase: pdxY (KJF94_26315).
* L-Methionine => S-Adenosyl-L-methionine. Orthophosphate + Diphosphate + S-Adenosyl-L-methionine <=> ATP + L-Methionine + H2O (R00177, EC 2.5.1.6). Catalysed by S-adenosylmethionine synthetase: metK (KJF94_24480).
* Nicotinate => Nicotinate D-ribonucleotide. Nicotinate D-ribonucleotide + Diphosphate + ADP + Orthophosphate <=> Nicotinate + 5-Phospho-alpha-D-ribose 1-diphosphate + ATP + H2O + H+ (R01724, EC 6.3.4.21). Catalysed by nicotinate phosphoribosyltransferase: pncB (KJF94_29380).
* Cob(I)alamin => Cobamide coenzyme. ATP + Cob(I)alamin <=> Triphosphate + Cobamide coenzyme (R01492, EC 2.5.1.17). Catalysed by cob(I)alamin adenosyltransferase: cobO.
* Pyridoxine <=> Pyridoxine phosphate. ATP + Pyridoxine <=> ADP + Pyridoxine phosphate (R01909, EC 2.7.1.35). Catalysed by pyridoxine kinase: pdxY.
* 3-(4-Hydroxyphenyl)pyruvate => Homogentisate. 3-(4-Hydroxyphenyl)pyruvate + Oxygen <=> Homogentisate + CO2 (R02521, EC 1.13.11.27). Catalysed by 4-hydroxyphenylpyruvate dioxygenase: hppD (KJF94_10240).
* Reduced FMN => Dimethylbenzimidazole. Reduced FMN + Oxygen <=> Dimethylbenzimidazole + D-Erythrose 4-phosphate + H2O (R09083, EC 1.13.11.79). Catalysed by 5,6-dimethylbenzimidazole synthase: bluB (KJF94_05205).
* THF-polyglutamate <=> THF-polyglutamate. ATP + THF-polyglutamate(n) + L-Glutamate <=> ADP + Orthophosphate + THF-polyglutamate(n+1) (R04241, EC 6.3.2.17). Catalysed by dihydrofolate synthase / folylpolyglutamate synthase: folC.

Other genes on the map:
* folK (KJF94_22070): 2-amino-4-hydroxy-6-hydroxymethyldihydropteridine diphosphokinase [K00950; EC 2.7.6.3]
* folK (KJF94_23900): 2-amino-4-hydroxy-6-hydroxymethyldihydropteridine diphosphokinase [K00950; EC 2.7.6.3]

Modules complete in this genome:
* Riboflavin biosynthesis, plants and bacteria, GTP => riboflavin/FMN/FAD (M00125)
* Adenine ribonucleotide biosynthesis, IMP => ADP,ATP (M00049)
* Pyrimidine ribonucleotide biosynthesis, UMP => UDP/UTP,CDP/CTP (M00052)
* Ubiquinone biosynthesis, prokaryotes, chorismate (+ polyprenyl-PP) => ubiquinol (M00117)
* Glutathione biosynthesis, glutamate => glutathione (M00118)
* Pantothenate biosynthesis, valine/L-aspartate => pantothenate (M00119)
* Coenzyme A biosynthesis, pantothenate => CoA (M00120)
* Heme biosynthesis, plants and bacteria, glutamate => heme (M00121)
* Cobalamin biosynthesis, cobyrinate a,c-diamide => cobalamin (M00122)
* Biotin biosynthesis, pimeloyl-ACP/CoA => biotin (M00123)
* Pyridoxal phosphate biosynthesis, erythrose-4P => pyridoxal-P (M00124)
* Pimeloyl-ACP biosynthesis, BioC-BioH pathway, malonyl-ACP => pimeloyl-ACP (M00572)
* Lipoic acid biosynthesis, plants and bacteria, octanoyl-ACP => dihydrolipoyl-E2/H (M00881)
